Oxidative Phosphorylation in Prosthecochloris aestuarii DSM 271
Subsystem of KBase model GCF_000020625.1, a genome-scale metabolic model of Prosthecochloris aestuarii DSM 271. It holds 12 reactions and 17 genes.
The model file names no subsystems; reactions are grouped by the subsystem or pathway that their identifiers have in BiGG, VMH, KEGG or MetaCyc, so a group may be only a fragment of its pathway.

- NADPH + H+ + Ubiquinone-8 => NADP + Ubiquinol-8 in the cytosol. quinone reductase (EC 1.6.5.2, 1.6.99.6), encoded by PAES_RS04265.
- 2 H+ [cytosol] + H2 [cytosol] + Ubiquinone-8 [cytosol] => 2 H+ [extracellular space] + Ubiquinol-8 [cytosol]. hydrogenase (ubiquinone-8: 2 protons) (EC 1.18.99.1), encoded by (PAES_RS04295 and PAES_RS04290) or (PAES_RS04300 and PAES_RS08310).
- FADH2 + Ubiquinone-8 => FAD + H+ + Ubiquinol-8 in the cytosol. succinate dehyrdogenase, encoded by (PAES_RS01235 and PAES_RS11220 and PAES_RS03820 and PAES_RS01240) or PAES_RS11230.
- NADH + H+ + 2-Demethylmenaquinone 8 => NAD + 2-Demethylmenaquinol 8 in the cytosol. quinone reductase (EC 1.6.5.2, 1.6.5.3), encoded by PAES_RS02965 and PAES_RS00300.
- NADH [cytosol] + 3.8 H+ [cytosol] + 2-Demethylmenaquinone 8 [cytosol] <=> NAD [cytosol] + 2.8 H+ [extracellular space] + 2-Demethylmenaquinol 8 [cytosol]. NADH dehydrogenase (demethylmenaquinone-8 & 2.8 protons) (EC 1.6.5.3), encoded by PAES_RS01565 or PAES_RS04265.
- NADPH + H+ + 2-Demethylmenaquinone 8 => NADP + 2-Demethylmenaquinol 8 in the cytosol. quinone reductase (EC 1.6.5.2, 1.6.99.6), encoded by PAES_RS04265.
- 2 H+ [cytosol] + H2 [cytosol] + 2-Demethylmenaquinone 8 [cytosol] => 2 H+ [extracellular space] + 2-Demethylmenaquinol 8 [cytosol]. Hydrogenase (Demethylmenaquinone-8: 2 protons) (EC 1.18.99.1), encoded by PAES_RS04295 and PAES_RS04290.
- NADH + H+ + Menaquinone 8 => NAD + Menaquinol 8 in the cytosol. NADH dehydrogenase (menaquinone-8 & 0 protons) (EC 1.6.5.3), encoded by PAES_RS02965 and PAES_RS00300.
- 0.5 O2 [cytosol] + 2 H+ [cytosol] + Menaquinol 8 [cytosol] => H2O [cytosol] + 2 H+ [extracellular space] + Menaquinone 8 [cytosol]. cytochrome oxidase bd (menaquinol-8: 2 protons), encoded by PAES_RS08875 or PAES_RS08310 or PAES_RS08880 or PAES_RS08315 or PAES_RS11230 or PAES_RS01245.
- NADH [cytosol] + 3 H+ [cytosol] + Menaquinone 8 [cytosol] => NAD [cytosol] + 2 H+ [extracellular space] + Menaquinol 8 [cytosol]. NADH dehydrogenase (menaquinone-8 & 2 protons) (EC 1.6.5.3), encoded by PAES_RS01565 or PAES_RS04265.
- NADPH + H+ + Menaquinone 8 => NADP + Menaquinol 8 in the cytosol. NADPH Quinone Reductase (Menaquinone-8) (EC 1.6.99.6), encoded by PAES_RS04265.
- 2 H+ [cytosol] + H2 [cytosol] + Menaquinone 8 [cytosol] => 2 H+ [extracellular space] + Menaquinol 8 [cytosol]. Hydrogenase (menaquinone8: 2 protons) (EC 1.18.99.1), encoded by PAES_RS04295 and PAES_RS04290.